pyruvate fermentation to butanoate in an organism or community that the file does not name
Subsystem of 0_base (AuReMe/MeneVal), a genome-scale metabolic model of an organism or community that the file does not name. It holds 3 reactions and 5 genes.
The model file names no subsystems; reactions are grouped by the subsystem or pathway that their identifiers have in BiGG, VMH, KEGG or MetaCyc, so a group may be only a fragment of its pathway.

1. pyruvate oxidoreductase (PYRUFLAVREDUCT-RXN)
   pyruvate + 2 an oxidized ferredoxin [iron-sulfur] cluster + coenzyme A <=> CO2 + acetyl-CoA + 2 a reduced ferredoxin [iron-sulfur] cluster + H+  (cytosol)
   Genes: c1127

2. (S)-3-Hydroxybutanoyl-CoA:NAD+ oxidoreductase (RXN-11662)
   (S)-3-hydroxybutanoyl-CoA + NAD+ <=> NADH + H+ + acetoacetyl-CoA  (cytosol)
   Genes: (c2886) or (c4793) or (c2467)

3. (S)-3-hydroxybutanoyl-CoA dehydrogenase (RXN-11667)
   (S)-3-hydroxybutanoyl-CoA <=> crotonyl-CoA + H2O  (cytosol)
   Genes: (c5023) or (c2886)

Genes: c1127, c2886, c4793, c2467, c5023